One subsystem of SRR9205683.asm1 (Gibbons-Lab/2021_microbiome_course_data), a genome-scale metabolic model of an organism or community that the file does not name: 23 reactions and 26 genes.
The model file names no subsystems; reactions are grouped by the subsystem or pathway that their identifiers have in BiGG, VMH, KEGG or MetaCyc, so a group may be only a fragment of its pathway.

1. Alkaline phosphatase (Dihydroneopterin)
   2-Amino-4-hydroxy-6-(erythro-1,2,3-trihydroxypropyl)dihydropteridine triphosphate + 3 H2O → Dihydroneopterin + 2 H+ + 3 Phosphate  (cytosol)
   Genes: k141_62_197

2. Dephospho-CoA kinase
   ATP + Dephospho-CoA → ADP + CoA + H+  (cytosol)
   Genes: k141_29_248

3. GTP cyclohydrolase II
   GTP + 3 H2O → 2 5 Diamino 6 hydroxy 4 5 phosphoribosylamino pyrimidine + Formate + 2 H+ + Diphosphate  (cytosol)
   Genes: k141_62_46

4. ATP:GTP 3'-diphosphotransferase, EC 2.7.6.5
   ATP + GTP → AMP + Guanosine 3'-diphosphate 5'-triphosphate + H+  (cytosol)
   Genes: k141_86_107
   Rhea 22088, 22089; KEGG R00429; MetaNetX MNXR100457

5. 6-hydroxymethyl-dihydropterin pyrophosphokinase
   6-hydroxymethyl dihydropterin + ATP → 6-hydroxymethyl-dihydropterin pyrophosphate + AMP + H+  (cytosol)
   Genes: k141_73_40

6. Nicotinamide ribonucleotide phosphohydrolase
   H2O + NMN → Phosphate + N Ribosylnicotinamide  (cytosol)
   Genes: k141_62_68

7. Purine-nucleoside phosphorylase
   Phosphate + N Ribosylnicotinamide ⇌ Nicotinamide + Alpha-D-Ribose 1-phosphate + H+  (cytosol)
   Genes: k141_29_281

8. Nucleotide phosphatase
   Nicotinate D-ribonucleoside + Phosphate ⇌ Nicotinate + Alpha-D-Ribose 1-phosphate + H+  (cytosol)
   Genes: k141_29_281

9. Pantothenate synthase
   Beta-Alanine + ATP + (R)-Pantoate → AMP + (R)-Pantothenate + Diphosphate + H+  (cytosol)
   Genes: k141_67_95

10. Pantothenate kinase
   ATP + (R)-Pantothenate → D-4'-Phosphopantothenate + ADP + H+  (cytosol)

11. Phosphopantothenate-cysteine ligase
   D-4'-Phosphopantothenate + CTP + L-Cysteine → N-((R)-4-Phosphopantothenoyl)-L-cysteine + CMP + Diphosphate + H+  (cytosol)
   Genes: k141_8_21

12. Pyridoxal kinase
   ATP + Pyridoxal → ADP + Pyridoxal 5'-phosphate + H+  (cytosol)
   Genes: k141_16_100

13. Riboflavin kinase
   ATP + Riboflavin C17H20N4O6 → ADP + FMN C17H19N4O9P + H+  (cytosol)
   Genes: k141_70_237

14. FMN adenylyltransferase
   ATP + FMN C17H19N4O9P + H+ → FAD + Diphosphate  (cytosol)
   Genes: k141_70_237

15. Riboflavin synthase
   4-(1-D-Ribitylamino)-5-aminouracil + 3,4-dihydroxy-2-butanone 4-phosphate → 6,7-Dimethyl-8-(1-D-ribityl)lumazine + 2 H2O + Phosphate  (cytosol)
   Genes: k141_58_42

16. Staphyloferrin A Mediated Iron Acquisition
   Fe2+ + Staphyloferrin A ⇌ Iron bound extracellular staphyloferrin A  (extracellular space)
   Genes: k141_85_50

17. Staphyloferrin B Mediated Iron Acquisition
   Fe2+ + Staphyloferrin B ⇌ Iron bound extracellular staphyloferrin B  (extracellular space)
   Genes: k141_85_50

18. Superoxide dismutase
   2 Superoxide anion + 2 H+ → Hydrogen peroxide + O2  (cytosol)
   Genes: k141_49_18

19. O-succinylbenzoate-CoA ligase
   ATP + CoA + O-Succinylbenzoate → AMP + Diphosphate + O-Succinylbenzoyl-CoA  (cytosol)
   Genes: k141_70_170

20. Hydrogen peroxide reductase (thioredoxin), EC 1.11.1.15, 1.11.1.16
   Hydrogen peroxide + Reduced thioredoxin → 2 H2O + Oxidized thioredoxin  (cytosol)
   Genes: k141_0_132 or k141_16_114 or k141_29_71 or k141_86_147 or (k141_16_114 and k141_29_71) or (k141_16_114 and k141_86_147) or (k141_29_237 and k141_29_71) or (k141_29_237 and k141_86_147) or (k141_16_114 and k141_70_205 and k141_86_147) or (k141_70_204 and k141_70_205 and k141_86_147)
   MetaNetX MNXR104815

21. Glycine-cleavage complex
   GcvH N6-(lipoyl)lysine + Glycine + H+ → CO2 + S-Aminomethyldihydrolipoylprotein (gcvH)  (cytosol)
   Genes: k141_70_226 and k141_80_31

22. Glycine cleavage complex
   S-Aminomethyldihydrolipoylprotein (gcvH) + 5,6,7,8-Tetrahydrofolate → Dihydrolipolprotein (gcvH) + 5,10-Methylenetetrahydrofolate + Ammonium  (cytosol)
   Genes: k141_29_258 and k141_70_226

23. Glycine-cleavage complex
   Dihydrolipolprotein (gcvH) + NAD+ ⇌ GcvH N6-(lipoyl)lysine + H+ + NADH  (cytosol)
   Genes: k141_70_226 and k141_73_90

Subsystem: Cofactor and Prosthetic Group Metabolism